1679444.0 (lanl/friendlyNets): glycine biosynthesis II
Organism: Neoakkermansia glycaniphila
3 reactions.
The model file names no subsystems; reactions are grouped by the subsystem or pathway that their identifiers have in BiGG, VMH, KEGG or MetaCyc, so a group may be only a fragment of its pathway.

1. RXN-8629 (rxn25042_c0), EC 1.8.1.4
   DIHYDROLIPOYL-GCVH + NAD → PROTEIN-LIPOYLLYSINE + NADH + H+  (cytosol)

2. glycine:H-protein-lipoyllysine oxidoreductase (decarboxylating, acceptor-amino-methylating) (rxn19764_c0), EC 1.4.4.2
   Glycine + H+ + PROTEIN-LIPOYLLYSINE → CO2 + AMINOMETHYLDIHYDROLIPOYL-GCVH  (cytosol)

3. [protein]-8-S-aminomethyldihydrolipoyllysine:tetrahydrofolate aminomethyltransferase (ammonia-forming) (rxn19766_c0), EC 2.1.2.10
   AMINOMETHYLDIHYDROLIPOYL-GCVH + Tetrahydrofolate → NH3 + 5-10-Methylenetetrahydrofolate + DIHYDROLIPOYL-GCVH  (cytosol)